One subsystem of AGORA2 Vibrio mimicus MB 451, a genome-scale metabolic model of Vibrio mimicus MB 451, version 2.01: 340 reactions (part 2 of 2).

reaction | equation | compartment | EC | gene rule | PMID
Guanine diffusion extracellular to periplasm | Guanine [extracellular space] ⇌ Guanine [periplasm] | several | - | - | -
guanine transport in via proton symport, periplasmatic | Guanine [periplasm] + proton [periplasm] → Guanine [cytosol] + proton [cytosol] | several | - | - | -
Water diffusion extracellular to periplasm | Water [extracellular space] ⇌ Water [periplasm] | several | - | - | -
H2O Transport via Diffusion, periplasmatic | Water [periplasm] ⇌ Water [cytosol] | several | - | - | -
Hexadecanoate (n-C16:0) diffusion extracellular to periplasm | Hexadecanoate (n-C16:0) [extracellular space] ⇌ Hexadecanoate (n-C16:0) [periplasm] | several | - | - | -
Hexadecanoate transport via proton symport, periplasmatic | proton [periplasm] + Hexadecanoate (n-C16:0) [periplasm] → proton [cytosol] + Hexadecanoate (n-C16:0) [cytosol] | several | - | - | -
Mercury (Hg+2) ABC transporter, periplasmatic | ATP [cytosol] + Water [cytosol] + Hg2+ [cytosol] → ADP [cytosol] + proton [cytosol] + Hg2+ [periplasm] + hydrogenphosphate [cytosol] | several | - | - | -
Hg2+ diffusion extracellular to periplasm | Hg2+ [extracellular space] ⇌ Hg2+ [periplasm] | several | - | - | -
L-histidine diffusion extracellular to periplasm | L-histidine [extracellular space] ⇌ L-histidine [periplasm] | several | - | - | -
L-histidine transport via ABC system, periplasmatic | ATP [cytosol] + Water [cytosol] + L-histidine [periplasm] → ADP [cytosol] + proton [cytosol] + L-histidine [cytosol] + hydrogenphosphate [cytosol] | several | 3.6.3.21 | - | -
Hypoxanthine diffusion extracellular to periplasm | Hypoxanthine [extracellular space] ⇌ Hypoxanthine [periplasm] | several | - | - | -
Hypoxanthine transport irreversible, periplasmatic | Hypoxanthine [periplasm] → Hypoxanthine [cytosol] | several | - | - | -
proton diffusion extracellular to periplasm | proton [extracellular space] ⇌ proton [periplasm] | several | - | - | -
L-isoleucine diffusion extracellular to periplasm | L-isoleucine [extracellular space] ⇌ L-isoleucine [periplasm] | several | - | - | -
L-isoleucine reversible transport via proton symport, periplasmatic | proton [periplasm] + L-isoleucine [periplasm] ⇌ proton [cytosol] + L-isoleucine [cytosol] | several | - | - | -
Transport of L-Isoleucine  via Sodium Symport, periplasmatic | L-isoleucine [periplasm] + Sodium [periplasm] → L-isoleucine [cytosol] + Sodium [cytosol] | several | - | - | -
Indole diffusion extracellular to periplasm | Indole [extracellular space] ⇌ Indole [periplasm] | several | - | - | -
Indole transport via proton symport, reversible, periplasmatic | proton [periplasm] + Indole [periplasm] ⇌ proton [cytosol] + Indole [cytosol] | several | - | - | -
Inosine diffusion extracellular to periplasm | Inosine [extracellular space] ⇌ Inosine [periplasm] | several | - | - | -
Inosine Transport in via Proton Symport, Reversible, periplasmatic | proton [periplasm] + Inosine [periplasm] ⇌ proton [cytosol] + Inosine [cytosol] | several | - | - | -
potassium diffusion extracellular to periplasm | potassium [extracellular space] ⇌ potassium [periplasm] | several | - | - | -
potassium transport via uniport reversible (facilitated diffusion), periplasmatic | potassium [periplasm] ⇌ potassium [cytosol] | several | - | - | -
potassium proton antiporter irreversible, periplasmatic | proton [periplasm] + potassium [cytosol] → proton [cytosol] + potassium [periplasm] | several | - | - | -
Lactulose diffusion extracellular to periplasm | Lactulose [extracellular space] ⇌ Lactulose [periplasm] | several | - | - | -
Lactulose transport via proton symport, periplasmatic | proton [periplasm] + Lactulose [periplasm] ⇌ proton [cytosol] + Lactulose [cytosol] | several | - | - | -
D-lactate diffusion extracellular to periplasm | D-lactate [extracellular space] ⇌ D-lactate [periplasm] | several | - | - | -
D-Lactate Transport via Proton Symport, periplasmatic | proton [periplasm] + D-lactate [periplasm] ⇌ proton [cytosol] + D-lactate [cytosol] | several | - | - | -
L-lactate diffusion extracellular to periplasm | L-lactate [extracellular space] ⇌ L-lactate [periplasm] | several | - | - | -
L-Lactate Reversible Transport via Proton Symport, periplasmatic | proton [periplasm] + L-lactate [periplasm] ⇌ proton [cytosol] + L-lactate [cytosol] | several | - | - | -
L-leucine diffusion extracellular to periplasm | L-leucine [extracellular space] ⇌ L-leucine [periplasm] | several | - | - | -
L-leucine reversible transport via proton symport, periplasmatic | proton [periplasm] + L-leucine [periplasm] ⇌ proton [cytosol] + L-leucine [cytosol] | several | - | - | -
Transport of L-Leucine via Sodium Symport, periplasmatic | L-leucine [periplasm] + Sodium [periplasm] → L-leucine [cytosol] + Sodium [cytosol] | several | - | - | -
Maltohexaose diffusion extracellular to periplasm | Maltohexaose [extracellular space] ⇌ Maltohexaose [periplasm] | several | - | - | -
maltohexaose transport via ABC system, periplasmatic | ATP [cytosol] + Water [cytosol] + Maltohexaose [periplasm] → ADP [cytosol] + proton [cytosol] + Maltohexaose [cytosol] + hydrogenphosphate [cytosol] | several | - | - | -
maltotriose diffusion extracellular to periplasm | maltotriose [extracellular space] ⇌ maltotriose [periplasm] | several | - | - | -
Maltotriose transport via ABC system, periplasmatic | ATP [cytosol] + Water [cytosol] + maltotriose [periplasm] → ADP [cytosol] + proton [cytosol] + maltotriose [cytosol] + hydrogenphosphate [cytosol] | several | 3.6.3 | - | -
Maltose diffusion extracellular to periplasm | Maltose [extracellular space] ⇌ Maltose [periplasm] | several | - | - | -
maltose transport via ABC system, periplasmatic | ATP [cytosol] + Water [cytosol] + Maltose [periplasm] → ADP [cytosol] + proton [cytosol] + Maltose [cytosol] + hydrogenphosphate [cytosol] | several | 3.6.3.19 | - | -
maltose transport via PEP:Pyr PTS, periplasmatic | Maltose [periplasm] + Phosphoenolpyruvate [cytosol] → Maltose 6-phosphate [cytosol] + Pyruvate [cytosol] | several | - | - | -
(S)-malate(2-) diffusion extracellular to periplasm | L-malate [extracellular space] ⇌ L-malate [periplasm] | several | - | - | -
na1[c]/malate symporter, periplasmatic | L-malate [periplasm] + Sodium [periplasm] ⇌ L-malate [cytosol] + Sodium [cytosol] | several | - | - | -
L malate transport in via proton symport, periplasmatic | proton [periplasm] + L-malate [periplasm] → proton [cytosol] + L-malate [cytosol] | several | - | - | -
mannotriose (beta-1,4) diffusion extracellular to periplasm | mannotriose (beta-1,4) [extracellular space] ⇌ mannotriose (beta-1,4) [periplasm] | several | - | - | -
mannotriose transport via ABC transporter, periplasmatic | ATP [cytosol] + Water [cytosol] + mannotriose (beta-1,4) [periplasm] → ADP [cytosol] + proton [cytosol] + mannotriose (beta-1,4) [cytosol] + hydrogenphosphate [cytosol] | several | - | - | -
D-Mannose diffusion extracellular to periplasm | D-Mannose [extracellular space] ⇌ D-Mannose [periplasm] | several | - | - | -
mannose transport via ABC transporter, periplasmatic | ATP [cytosol] + Water [cytosol] + D-Mannose [periplasm] → ADP [cytosol] + proton [cytosol] + D-Mannose [cytosol] + hydrogenphosphate [cytosol] | several | - | - | -
D-mannose transport via PEP:Pyr PTS, periplasmatic | D-Mannose [periplasm] + Phosphoenolpyruvate [cytosol] → D-Mannose 6-phosphate [cytosol] + Pyruvate [cytosol] | several | - | - | -
methanol diffusion extracellular to periplasm | methanol [extracellular space] ⇌ methanol [periplasm] | several | - | - | -
Methanol Diffusion, periplasmatic | methanol [periplasm] ⇌ methanol [cytosol] | several | - | - | -
L-methionyl-L-alanine diffusion extracellular to periplasm | L-methionyl-L-alanine [extracellular space] ⇌ L-methionyl-L-alanine [periplasm] | several | - | - | -
L-methionyl-L-alanine transport via ABC system, periplasmatic | ATP [cytosol] + Water [cytosol] + L-methionyl-L-alanine [periplasm] → ADP [cytosol] + proton [cytosol] + L-methionyl-L-alanine [cytosol] + hydrogenphosphate [cytosol] | several | - | - | -
L-methionine-R-sulfoxide diffusion extracellular to periplasm | L-methionine-R-sulfoxide [extracellular space] ⇌ L-methionine-R-sulfoxide [periplasm] | several | - | - | -
L-methionine R-oxide transport via ABC system, periplasmatic | ATP [cytosol] + Water [cytosol] + L-methionine-R-sulfoxide [periplasm] → ADP [cytosol] + proton [cytosol] + L-methionine-R-sulfoxide [cytosol] + hydrogenphosphate [cytosol] | several | - | - | -
L-Methionine Sulfoxide diffusion extracellular to periplasm | L-Methionine Sulfoxide [extracellular space] ⇌ L-Methionine Sulfoxide [periplasm] | several | - | - | -
L-methionine S-oxide transport via ABC system, periplasmatic | ATP [cytosol] + Water [cytosol] + L-Methionine Sulfoxide [periplasm] → ADP [cytosol] + proton [cytosol] + L-Methionine Sulfoxide [cytosol] + hydrogenphosphate [cytosol] | several | - | - | -
D-Methionine diffusion extracellular to periplasm | D-Methionine [extracellular space] ⇌ D-Methionine [periplasm] | several | - | - | -
D-methionine transport via ABC system, periplasmatic | ATP [cytosol] + Water [cytosol] + D-Methionine [periplasm] → ADP [cytosol] + proton [cytosol] + D-Methionine [cytosol] + hydrogenphosphate [cytosol] | several | - | - | -
L-methionine diffusion extracellular to periplasm | L-methionine [extracellular space] ⇌ L-methionine [periplasm] | several | - | - | -
L-methionine transport via ABC system, periplasmatic | ATP [cytosol] + Water [cytosol] + L-methionine [periplasm] → ADP [cytosol] + proton [cytosol] + L-methionine [cytosol] + hydrogenphosphate [cytosol] | several | - | - | -
L-methionine reversible transport via proton symport, periplasmatic | proton [periplasm] + L-methionine [periplasm] ⇌ proton [cytosol] + L-methionine [cytosol] | several | - | - | -
magnesium diffusion extracellular to periplasm | magnesium [extracellular space] ⇌ magnesium [periplasm] | several | - | - | -
magnesium transport via ABC system, periplasmatic | ATP [cytosol] + Water [cytosol] + magnesium [periplasm] → ADP [cytosol] + proton [cytosol] + magnesium [cytosol] + hydrogenphosphate [cytosol] | several | - | - | -
magnesium transport in/out via permease (no H+), periplasmatic | magnesium [cytosol] ⇌ magnesium [periplasm] | several | - | - | -
Menaquinone Secretion/ Uptake (Menaquinone 8), periplasmatic | Menaquinone 8 [cytosol] ⇌ Menaquinone 8 [periplasm] | several | - | - | -
Menaquinone 8 diffusion extracellular to periplasm | Menaquinone 8 [extracellular space] ⇌ Menaquinone 8 [periplasm] | several | - | - | -
Mn2+ diffusion extracellular to periplasm | Mn2+ [extracellular space] ⇌ Mn2+ [periplasm] | several | - | - | -
manganese transport in via proton symport, periplasmatic | proton [periplasm] + Mn2+ [periplasm] → proton [cytosol] + Mn2+ [cytosol] | several | - | - | -
D-Mannitol diffusion extracellular to periplasm | D-Mannitol [extracellular space] ⇌ D-Mannitol [periplasm] | several | - | - | -
mannitol transport via PEP:Pyr PTS, periplasmatic | D-Mannitol [periplasm] + Phosphoenolpyruvate [cytosol] → D-Mannitol 1-phosphate [cytosol] + Pyruvate [cytosol] | several | - | - | -
Sodium diffusion extracellular to periplasm | Sodium [extracellular space] ⇌ Sodium [periplasm] | several | - | - | -
sodium transport out via proton antiport, periplasmatic | proton [periplasm] + Sodium [cytosol] → proton [cytosol] + Sodium [periplasm] | several | - | - | -
Nitrosochloramphenicol diffusion extracellular to periplasm | Nitrosochloramphenicol [extracellular space] ⇌ Nitrosochloramphenicol [periplasm] | several | - | - | -
Nitrosochloramphenicol transport, reversible, hypothetical reaction, periplasmatic | Nitrosochloramphenicol [periplasm] ⇌ Nitrosochloramphenicol [cytosol] | several | - | - | -
Transport of Ammonium ion, periplasmatic | Ammonium [periplasm] ⇌ Ammonium [cytosol] | several | - | - | -
Ammonium diffusion extracellular to periplasm | Ammonium [extracellular space] ⇌ Ammonium [periplasm] | several | - | - | -
NMN diffusion extracellular to periplasm | NMN [extracellular space] ⇌ NMN [periplasm] | several | - | - | -
NMN permease, periplasmatic | NMN [periplasm] → NMN [cytosol] | several | - | - | -
Nitrite diffusion extracellular to periplasm | Nitrite [extracellular space] ⇌ Nitrite [periplasm] | several | - | - | -
Nitrate diffusion extracellular to periplasm | Nitrate [extracellular space] ⇌ Nitrate [periplasm] | several | - | - | -
Nitrazepam, Benzalin, Neozepam diffusion extracellular to periplasm | Nitrazepam, Benzalin, Neozepam [extracellular space] ⇌ Nitrazepam, Benzalin, Neozepam [periplasm] | several | - | - | -
Nitrazepam transport, reversible, hypothetical reaction, periplasmatic | Nitrazepam, Benzalin, Neozepam [periplasm] ⇌ Nitrazepam, Benzalin, Neozepam [cytosol] | several | - | - | -
O2 diffusion extracellular to periplasm | O2 [extracellular space] ⇌ O2 [periplasm] | several | - | - | -
O2 Transport (Diffusion), periplasmatic | O2 [periplasm] ⇌ O2 [cytosol] | several | - | - | -
octadecanoate (n-C18:0) diffusion extracellular to periplasm | octadecanoate (n-C18:0) [extracellular space] ⇌ octadecanoate (n-C18:0) [periplasm] | several | - | - | -
Octadecanoate transport via proton symport, periplasmatic | proton [periplasm] + octadecanoate (n-C18:0) [periplasm] → proton [cytosol] + octadecanoate (n-C18:0) [cytosol] | several | - | - | -
Oxalate secretion by diffusion, periplasmatic | oxalate(2-) [cytosol] → oxalate(2-) [periplasm] | several | - | - | -
oxalate(2-) diffusion extracellular to periplasm | oxalate(2-) [extracellular space] ⇌ oxalate(2-) [periplasm] | several | - | - | -
Lead diffusion extracellular to periplasm | Lead [extracellular space] ⇌ Lead [periplasm] | several | - | - | -
Lead (Pb+2) ABC transporter, periplasmatic | ATP [cytosol] + Water [cytosol] + Lead [cytosol] → ADP [cytosol] + proton [cytosol] + Lead [periplasm] + hydrogenphosphate [cytosol] | several | - | - | -
p-Cresol diffusion extracellular to periplasm | p-Cresol [extracellular space] ⇌ p-Cresol [periplasm] | several | - | - | -
p-cresol transport via proton symport, periplasmatic | proton [periplasm] + p-Cresol [periplasm] ⇌ proton [cytosol] + p-Cresol [cytosol] | several | - | - | -
L-phenylalanine diffusion extracellular to periplasm | L-phenylalanine [extracellular space] ⇌ L-phenylalanine [periplasm] | several | - | - | -
L-phenylalanine reversible transport via proton symport, periplasmatic | proton [periplasm] + L-phenylalanine [periplasm] ⇌ proton [cytosol] + L-phenylalanine [cytosol] | several | - | - | -
Pimelate diffusion extracellular to periplasm | Pimelate [extracellular space] ⇌ Pimelate [periplasm] | several | - | - | -
pimelate transport via diffusion, reversible, periplasmatic | Pimelate [periplasm] ⇌ Pimelate [cytosol] | several | - | - | -
phosphate transport via ABC system, periplasmatic | ATP [cytosol] + Water [cytosol] + hydrogenphosphate [periplasm] → ADP [cytosol] + proton [cytosol] + 2 hydrogenphosphate [cytosol] | several | - | - | -
PIt6b irreversible, periplasmatic | proton [periplasm] + hydrogenphosphate [periplasm] → proton [cytosol] + hydrogenphosphate [cytosol] | several | - | - | -
PIt7ir, periplasmatic | 3 Sodium [periplasm] + hydrogenphosphate [periplasm] → 3 Sodium [cytosol] + hydrogenphosphate [cytosol] | several | - | - | -
hydrogenphosphate diffusion extracellular to periplasm | hydrogenphosphate [extracellular space] ⇌ hydrogenphosphate [periplasm] | several | - | - | -
(R)-Pantothenate diffusion extracellular to periplasm | (R)-Pantothenate [extracellular space] ⇌ (R)-Pantothenate [periplasm] | several | - | - | -
Pantothenate sodium symporter, periplasmatic | Sodium [periplasm] + (R)-Pantothenate [periplasm] → Sodium [cytosol] + (R)-Pantothenate [cytosol] | several | - | - | -
propionate diffusion extracellular to periplasm | Propionate [extracellular space] ⇌ Propionate [periplasm] | several | - | - | -
propionate transport in via proton symport irreversible, periplasmatic | proton [periplasm] + Propionate [periplasm] → proton [cytosol] + Propionate [cytosol] | several | - | - | -
Propionate transport via proton symport reversible, periplasmatic | proton [cytosol] + Propionate [cytosol] ⇌ proton [periplasm] + Propionate [periplasm] | several | - | - | -
Diphosphate exporter, periplasmatic | Diphosphate [cytosol] → Diphosphate [periplasm] | several | - | - | -
Diphosphate diffusion extracellular to periplasm | Diphosphate [extracellular space] ⇌ Diphosphate [periplasm] | several | - | - | -
Phenylpropanoate diffusion extracellular to periplasm | Phenylpropanoate [extracellular space] ⇌ Phenylpropanoate [periplasm] | several | - | - | -
L-proline diffusion extracellular to periplasm | L-proline [extracellular space] ⇌ L-proline [periplasm] | several | - | - | -
Na+/Proline-L Symporter, periplasmatic | Sodium [periplasm] + L-proline [periplasm] → Sodium [cytosol] + L-proline [cytosol] | several | - | - | -
Putrescine diffusion extracellular to periplasm | Putrescine [extracellular space] ⇌ Putrescine [periplasm] | several | - | - | -
Putrescine-ABC transport, periplasmatic | ATP [cytosol] + Water [cytosol] + Putrescine [periplasm] → ADP [cytosol] + proton [cytosol] + hydrogenphosphate [cytosol] + Putrescine [cytosol] | several | 3.6.3.31 | - | -
putrescine transport in via proton symport, periplasmatic | proton [periplasm] + Putrescine [periplasm] → proton [cytosol] + Putrescine [cytosol] | several | - | - | -
Pyridoxamine diffusion extracellular to periplasm | Pyridoxamine [extracellular space] ⇌ Pyridoxamine [periplasm] | several | - | - | -
Pyridoxamine transport via ECF transporter, periplasmatic | ATP [cytosol] + Water [cytosol] + Pyridoxamine [periplasm] → ADP [cytosol] + proton [cytosol] + hydrogenphosphate [cytosol] + Pyridoxamine [cytosol] | several | - | - | -
Pyridoxine diffusion extracellular to periplasm | Pyridoxine [extracellular space] ⇌ Pyridoxine [periplasm] | several | - | - | -
Pyridoxine transport via ECF transporter, periplasmatic | ATP [cytosol] + Water [cytosol] + Pyridoxine [periplasm] → ADP [cytosol] + proton [cytosol] + hydrogenphosphate [cytosol] + Pyridoxine [cytosol] | several | - | - | -
Pyridoxal diffusion extracellular to periplasm | Pyridoxal [extracellular space] ⇌ Pyridoxal [periplasm] | several | - | - | -
Pyridoxal transport via ECF transporter, periplasmatic | ATP [cytosol] + Water [cytosol] + Pyridoxal [periplasm] → ADP [cytosol] + proton [cytosol] + hydrogenphosphate [cytosol] + Pyridoxal [cytosol] | several | - | - | -
Riboflavin diffusion extracellular to periplasm | Riboflavin [extracellular space] ⇌ Riboflavin [periplasm] | several | - | - | -
Riboflavin transport in via sodium symport reversible, periplasmatic | Sodium [periplasm] + Riboflavin [periplasm] ⇌ Sodium [cytosol] + Riboflavin [cytosol] | several | - | - | -
D-ribose diffusion extracellular to periplasm | D-ribose [extracellular space] ⇌ D-ribose [periplasm] | several | - | - | -
D-ribose transport via ABC system, periplasmatic | ATP [cytosol] + Water [cytosol] + D-ribose [periplasm] → ADP [cytosol] + proton [cytosol] + hydrogenphosphate [cytosol] + D-ribose [cytosol] | several | 3.6.3.17 | - | -
D-ribose transport out via ABC system, periplasmatic | ATP [cytosol] + Water [cytosol] + D-ribose [cytosol] → ADP [cytosol] + proton [cytosol] + hydrogenphosphate [cytosol] + D-ribose [periplasm] | several | - | - | -
Salicin diffusion extracellular to periplasm | Salicin [extracellular space] ⇌ Salicin [periplasm] | several | - | - | -
salicin transport via PEP:Pyr PTS, periplasmatic | Phosphoenolpyruvate [cytosol] + Salicin [periplasm] → Pyruvate [cytosol] + Salicin 6-phosphate [cytosol] | several | - | - | -
D-glucitol diffusion extracellular to periplasm | D-glucitol [extracellular space] ⇌ D-glucitol [periplasm] | several | - | - | -
D sorbitol transport via PEPPyr PTS, periplasmatic | Phosphoenolpyruvate [cytosol] + D-glucitol [periplasm] → Pyruvate [cytosol] + D-Sorbitol 6-phosphate [cytosol] | several | - | - | -
L-serine diffusion extracellular to periplasm | L-serine [extracellular space] ⇌ L-serine [periplasm] | several | - | - | -
Major Facilitator (Mfs) Tcdb:2.A.18.8.1, periplasmatic | proton [periplasm] + L-serine [periplasm] → proton [cytosol] + L-serine [cytosol] | several | - | - | -
Major Facilitator (Mfs) Tcdb:2.A.1.44.1, periplasmatic | L-serine [periplasm] ⇌ L-serine [cytosol] | several | - | - | -
sulfate diffusion extracellular to periplasm | sulfate [extracellular space] ⇌ sulfate [periplasm] | several | - | - | -
sulfate transport in via proton symport, periplasmatic | proton [periplasm] + sulfate [periplasm] ⇌ proton [cytosol] + sulfate [cytosol] | several | - | - | -
sulfate transport via ABC system, periplasmatic | ATP [cytosol] + Water [cytosol] + sulfate [periplasm] → ADP [cytosol] + proton [cytosol] + hydrogenphosphate [cytosol] + sulfate [cytosol] | several | 3.6.3.25 | - | -
Spermidine diffusion extracellular to periplasm | Spermidine [extracellular space] ⇌ Spermidine [periplasm] | several | - | - | -
spermidine transport via ABC system, periplasmatic | ATP [cytosol] + Water [cytosol] + Spermidine [periplasm] → ADP [cytosol] + proton [cytosol] + hydrogenphosphate [cytosol] + Spermidine [cytosol] | several | 3.6.3.31 | - | -
Dopamine transport out via proton symport, periplasmatic | proton [cytosol] + Serotonin [cytosol] → proton [periplasm] + Serotonin [periplasm] | several | - | - | -
serotonin(1+) diffusion extracellular to periplasm | Serotonin [extracellular space] ⇌ Serotonin [periplasm] | several | - | - | -
Stachyose diffusion extracellular to periplasm | Stachyose [extracellular space] ⇌ Stachyose [periplasm] | several | - | - | -
stachyose transport via ABC system (import), periplasmatic | ATP [cytosol] + Water [cytosol] + Stachyose [periplasm] → ADP [cytosol] + proton [cytosol] + hydrogenphosphate [cytosol] + Stachyose [cytosol] | several | - | - | -
Succinate diffusion extracellular to periplasm | Succinate [extracellular space] ⇌ Succinate [periplasm] | several | - | - | -
Succintate transport via proton symport (3 H), periplasmatic | 3 proton [periplasm] + Succinate [periplasm] → 3 proton [cytosol] + Succinate [cytosol] | several | - | - | -
succinate transport via proton symport, periplasmatic | proton [periplasm] + Succinate [periplasm] ⇌ proton [cytosol] + Succinate [cytosol] | several | - | - | -
Sucrose diffusion extracellular to periplasm | Sucrose [extracellular space] ⇌ Sucrose [periplasm] | several | - | - | -
sucrose transport via PEP:Pyr PTS, periplasmatic | Phosphoenolpyruvate [cytosol] + Sucrose [periplasm] → Pyruvate [cytosol] + Sucrose 6-phosphate [cytosol] | several | - | - | -
Taurine diffusion extracellular to periplasm | Taurine [extracellular space] ⇌ Taurine [periplasm] | several | - | - | -
taurine transport via ABC system, periplasmatic | ATP [cytosol] + Water [cytosol] + Taurine [periplasm] → ADP [cytosol] + proton [cytosol] + hydrogenphosphate [cytosol] + Taurine [cytosol] | several | 3.6.3.36 | - | -
Thiamin diffusion extracellular to periplasm | Thiamin [extracellular space] ⇌ Thiamin [periplasm] | several | - | - | -
thiamine transport via ABC system, periplasmatic | ATP [cytosol] + Water [cytosol] + Thiamin [periplasm] → ADP [cytosol] + proton [cytosol] + hydrogenphosphate [cytosol] + Thiamin [cytosol] | several | - | - | -
Thymidine diffusion extracellular to periplasm | Thymidine [extracellular space] ⇌ Thymidine [periplasm] | several | - | - | -
Thymidine Transport in via Proton Symport Reversible, periplasmatic | proton [periplasm] + Thymidine [periplasm] ⇌ proton [cytosol] + Thymidine [cytosol] | several | - | - | -
Trimethylamine N-oxide diffusion extracellular to periplasm | Trimethylamine N-oxide [extracellular space] ⇌ Trimethylamine N-oxide [periplasm] | several | - | - | -
trimethylamine diffusion extracellular to periplasm | trimethylamine [extracellular space] ⇌ trimethylamine [periplasm] | several | - | - | -
Trehalose diffusion extracellular to periplasm | Trehalose [extracellular space] ⇌ Trehalose [periplasm] | several | - | - | -
trehalose transport via PEP:Pyr PTS, periplasmatic | Phosphoenolpyruvate [cytosol] + Trehalose [periplasm] → Pyruvate [cytosol] + alpha,alpha-Trehalose 6-phosphate [cytosol] | several | 2.7.1.69 | - | -
L-tryptophan diffusion extracellular to periplasm | L-tryptophan [extracellular space] ⇌ L-tryptophan [periplasm] | several | - | - | -
L-tryptophan reversible transport via proton symport, periplasmatic | proton [periplasm] + L-tryptophan [periplasm] ⇌ proton [cytosol] + L-tryptophan [cytosol] | several | - | - | -
Tryptamine transport out via proton symport, periplasmatic | proton [cytosol] + Tryptamine [cytosol] → proton [periplasm] + Tryptamine [periplasm] | several | - | - | -
Tryptamine diffusion extracellular to periplasm | Tryptamine [extracellular space] ⇌ Tryptamine [periplasm] | several | - | - | -
thiosulfate(2-) diffusion extracellular to periplasm | thiosulfate(2-) [extracellular space] ⇌ thiosulfate(2-) [periplasm] | several | - | - | -
thiosulfate transport via ABC system, periplasmatic | ATP [cytosol] + Water [cytosol] + thiosulfate(2-) [periplasm] → ADP [cytosol] + proton [cytosol] + hydrogenphosphate [cytosol] + thiosulfate(2-) [cytosol] | several | 3.6.3.25 | - | -
tetradecanoate (n-C14:0) diffusion extracellular to periplasm | tetradecanoate (n-C14:0) [extracellular space] ⇌ tetradecanoate (n-C14:0) [periplasm] | several | - | - | -
Tetradecanoate transport via proton symport, periplasmatic | proton [periplasm] + tetradecanoate (n-C14:0) [periplasm] → proton [cytosol] + tetradecanoate (n-C14:0) [cytosol] | several | - | - | -
L-tyrosine diffusion extracellular to periplasm | L-tyrosine [extracellular space] ⇌ L-tyrosine [periplasm] | several | - | - | -
L-tyrosine reversible transport via proton symport, periplasmatic | proton [periplasm] + L-tyrosine [periplasm] ⇌ proton [cytosol] + L-tyrosine [cytosol] | several | - | - | -
uracil diffusion extracellular to periplasm | uracil [extracellular space] ⇌ uracil [periplasm] | several | - | - | -
uracil transport in via proton symport, periplasmatic | proton [periplasm] + uracil [periplasm] → proton [cytosol] + uracil [cytosol] | several | - | - | -
Uridine diffusion extracellular to periplasm | Uridine [extracellular space] ⇌ Uridine [periplasm] | several | - | - | -
Uridine Transport in via Proton Symport Reversible, periplasmatic | proton [periplasm] + Uridine [periplasm] ⇌ proton [cytosol] + Uridine [cytosol] | several | - | - | -
L-valine diffusion extracellular to periplasm | L-valine [extracellular space] ⇌ L-valine [periplasm] | several | - | - | -
L-valine reversible transport via proton symport, periplasmatic | proton [periplasm] + L-valine [periplasm] ⇌ proton [cytosol] + L-valine [cytosol] | several | - | - | -
L-Valine Transport in via Sodium Symport, periplasmatic | Sodium [periplasm] + L-valine [periplasm] → Sodium [cytosol] + L-valine [cytosol] | several | - | - | -
Xanthine diffusion extracellular to periplasm | Xanthine [extracellular space] ⇌ Xanthine [periplasm] | several | - | - | -
xanthine transport in via proton symport, periplasmatic | proton [periplasm] + Xanthine [periplasm] → proton [cytosol] + Xanthine [cytosol] | several | - | - | -
Zinc diffusion extracellular to periplasm | Zinc [extracellular space] ⇌ Zinc [periplasm] | several | - | - | -
zinc transport via ABC system, periplasmatic | ATP [cytosol] + Water [cytosol] + Zinc [periplasm] → ADP [cytosol] + proton [cytosol] + hydrogenphosphate [cytosol] + Zinc [cytosol] | several | 3.6.3.5 | - | -

Subsystem: Transport, periplasmatic